A KEGG organism pathway
Organism: Streptomyces sp. CCM_MD2014 (Prokaryotes > Bacteria > Actinomycetota > Streptomyces)
Derived from the reference map by orthology, which does not show that the pathway is active here.

Reactions
2-Hydroxy-5-methyl-1-naphthoate => 2,7-Dihydroxy-5-methyl-1-naphthoate. 2-Hydroxy-5-methyl-1-naphthoate + 2 Reduced ferredoxin + 2 H+ + Oxygen <=> 2,7-Dihydroxy-5-methyl-1-naphthoate + 2 Oxidized ferredoxin + H2O (R10796, EC 1.14.15.31). Catalysed by 2-hydroxy-5-methyl-1-naphthoate 7-hydroxylase: NI25_24330.
NDP-2-amino-4-oxo-2,6-dideoxy-D-galactose <=> NDP-2-amino-2,6-dideoxy-D-galactose (R11433). Catalysed by NDP-hexose 4-ketoreductase: NI25_13295.

Name of this pathway: Biosynthesis of enediyne antibiotics - Streptomyces sp. CCM_MD2014
KEGG pathway strd01059
Class: Metabolism > Metabolism of terpenoids and polyketides
